output_orthofinder_from_IAI1 (PaulineGHG/aucomana): dipicolinate biosynthesis
Organism: an organism or community that the file does not name
3 reactions and 5 genes.

reaction | equation | compartment | EC | gene rule | PMID
aspartate-semialdehyde dehydrogenase, NAD(P)-binding | NADP+ + L-aspartate 4-semialdehyde + phosphate ⇌ L-aspartyl-4-phosphate + NADPH + H+ | cytosol | - | SF3456 | -
fused aspartokinase I; homoserine dehydrogenase I | L-aspartate + ATP → L-aspartyl-4-phosphate + ADP | cytosol | - | (SF0002) or (SF4181) or (SF4018) | -
dihydrodipicolinate synthase | pyruvate + L-aspartate 4-semialdehyde → (2S,4S)-4-hydroxy-2,3,4,5-tetrahydrodipicolinate + H2O + H+ | cytosol | - | SF2521 | -

Genes: SF3456, SF0002, SF4181, SF4018, SF2521